One subsystem of filtered-Reactions.tbl (DriesClose/Validation-PaRMMoSaHN), a genome-scale metabolic model of an organism or community that the file does not name: 29 reactions and 6 genes.

reaction | equation | compartment | EC | gene rule | PMID
Succinyl-CoA:acetyl-CoA C-acyltransferase | CoA + 3-Oxoadipyl-CoA => Acetyl-CoA + Succinyl-CoA | cytosol | 2.3.1.9, 2.3.1.16 | EGBHEG_13825 or EGBHEG_24725 | -
acetyl-CoA:propanoyl-CoA 2-C-acetyltransferase | Acetyl-CoA + Propionyl-CoA <=> CoA + 2-Methylacetoacetyl-CoA | cytosol | 2.3.1.9, 2.3.1.16 | EGBHEG_13825 or EGBHEG_24725 | -
butanoyl-CoA:acetyl-CoA C-butanoyltransferase | Acetyl-CoA + Butyryl-CoA <=> CoA + 3-Oxohexanoyl-CoA | cytosol | 2.3.1.9, 2.3.1.16 | EGBHEG_13825 or EGBHEG_24725 | -
(3R)-3-Hydroxyacyl-CoA:NADP+ oxidoreductase | H+ + NADPH + 3-Oxohexanoyl-CoA <=> NADP + (R)-Hydroxyhexanoyl-CoA | cytosol | 1.1.1.36 | EGBHEG_12445 or EGBHEG_18890 or EGBHEG_23375 | -
Octanoyl-CoA:acetyl-CoA C-acyltransferase | Acetyl-CoA + Octanoyl-CoA <=> CoA + 3-Oxodecanoyl-CoA | cytosol | 2.3.1.9, 2.3.1.16 | EGBHEG_13825 or EGBHEG_24725 | -
(3R)-3-Hydroxyacyl-CoA:NADP+ oxidoreductase | H+ + NADPH + 3-Oxodecanoyl-CoA <=> NADP + (R)-Hydroxydecanoyl-CoA | cytosol | 1.1.1.36 | EGBHEG_12445 or EGBHEG_18890 or EGBHEG_23375 | -
myristoyl-CoA:acetylCoA C-myristoyltransferase | Acetyl-CoA + Myristoyl-CoA <=> CoA + 3-Oxopalmitoyl-CoA | cytosol | 2.3.1.9, 2.3.1.16 | EGBHEG_13825 or EGBHEG_24725 | -
Decanoyl-CoA:acetyl-CoA C-acyltransferase | Acetyl-CoA + Decanoyl-CoA <=> CoA + 3-Oxododecanoyl-CoA | cytosol | 2.3.1.9, 2.3.1.16 | EGBHEG_13825 or EGBHEG_24725 | -
(R)-Hydroxyacyl-CoA:NADP oxidoreductase | H+ + NADPH + 3-Oxododecanoyl-CoA <=> NADP + (R)-3-Hydroxydodecanoyl-CoA | cytosol | 1.1.1.36 | EGBHEG_12445 or EGBHEG_18890 or EGBHEG_23375 | -
Hexanoyl-CoA:acetyl-CoA C-acyltransferase | Acetyl-CoA + Hexanoyl-CoA <=> CoA + 3-Oxooctanoyl-CoA | cytosol | 2.3.1.9, 2.3.1.16 | EGBHEG_13825 or EGBHEG_24725 | -
(3R)-3-Hydroxyacyl-CoA:NADP+ oxidoreductase | H+ + NADPH + 3-Oxooctanoyl-CoA <=> NADP + (R)-Hydroxyoctanoyl-CoA | cytosol | 1.1.1.36 | EGBHEG_12445 or EGBHEG_18890 or EGBHEG_23375 | -
rxn03796 | CoA + Benzoyl acetyl-CoA <=> H+ + Acetyl-CoA + Benzoyl-CoA | cytosol | 2.3.1.9, 2.3.1.16 | EGBHEG_13825 or EGBHEG_24725 | -
Acyl-CoA:acetyl-CoA C-acyltransferase | Acetyl-CoA + Acyl-CoA <=> CoA + 3-Oxoacyl-CoA | cytosol | 2.3.1.9, 2.3.1.16 | EGBHEG_13825 or EGBHEG_24725 | -
(3R)-3-Hydroxyacyl-CoA:NADP+ oxidoreductase | NADP + (R)-3-Hydroxyacyl-CoA <=> H+ + NADPH + 3-Oxoacyl-CoA | cytosol | 1.1.1.36 | EGBHEG_12445 or EGBHEG_18890 or EGBHEG_23375 | -
Lauroyl-CoA:acetyl-CoA C-acyltransferase | Acetyl-CoA + Lauroyl-CoA <=> CoA + 3-Oxotetradecanoyl-CoA | cytosol | 2.3.1.9, 2.3.1.16 | EGBHEG_13825 or EGBHEG_24725 | -
(3R)-3-Hydroxyacyl-CoA:NADP+ oxidoreductase | H+ + NADPH + 3-Oxotetradecanoyl-CoA <=> NADP + (R)-3-hydroxytetradecanoyl-coa | cytosol | 1.1.1.36 | EGBHEG_12445 or EGBHEG_18890 or EGBHEG_23375 | -
rxn07681 | Acetyl-CoA + OPC6-CoA <=> CoA + 3-Oxo-OPC8-CoA | cytosol | 2.3.1.9, 2.3.1.16 | EGBHEG_13825 or EGBHEG_24725 | -
rxn07685 | Acetyl-CoA + OPC4-CoA <=> CoA + 3-Oxo-OPC6-CoA | cytosol | 2.3.1.9, 2.3.1.16 | EGBHEG_13825 or EGBHEG_24725 | -
rxn07689 | Acetyl-CoA + (+)-7-Isojasmonic acid CoA <=> CoA + 3-Oxo-OPC4-CoA | cytosol | 2.3.1.9, 2.3.1.16 | EGBHEG_13825 or EGBHEG_24725 | -
rxn07727 | Acetyl-CoA + (4Z,7Z,10Z,13Z,16Z,19Z)-Docosahexaenoyl-CoA <=> CoA + (6Z,9Z,12Z,15Z,18Z,21Z)-3-Oxotetracosahexa-6,9,12,15,18,21-enoyl-CoA | cytosol | 2.3.1.9, 2.3.1.16 | EGBHEG_13825 or EGBHEG_24725 | -
rxn07743 | Acetyl-CoA + (4Z,7Z,10Z,13Z,16Z)-Docosapentaenoyl-CoA <=> CoA + (6Z,9Z,12Z,15Z,18Z)-3-Oxotetracosapenta-6,9,12,15,18-enoyl-CoA | cytosol | 2.3.1.9, 2.3.1.16 | EGBHEG_13825 or EGBHEG_24725 | -
7-methyl-3-oxo-6-octenoyl-CoA:acetyl-CoA C-acyltransferase | CoA + 7-Methyl-3-oxo-6-octenoyl-CoA <=> Acetyl-CoA + 5-Methylhex-4-enoyl-CoA | cytosol | 2.3.1.9, 2.3.1.16 | EGBHEG_13825 or EGBHEG_24725 | -
3-methylcrotonyl-CoA:acetyl-CoA C-acyltransferase | CoA + 5-Methyl-3-oxo-4-hexenoyl-CoA <=> H+ + Acetyl-CoA + Dimethylacryloyl-CoA | cytosol | 2.3.1.9, 2.3.1.16 | EGBHEG_13825 or EGBHEG_24725 | -
Butanoate:CoA ligase (AMP-forming) | ATP + CoA + Butyrate => PPi + H+ + AMP + Butyryl-CoA | cytosol | 6.2.1.3 | - | -
acetyl-CoA C-acyltransferase, putative / 3-ketoacyl-CoA thiolase, putative | CoA + 3alpha,7alpha-Dihydroxy-5beta-24-oxocholestanoyl-CoA => Propionyl-CoA + Chenodeoxyglycocholoyl-CoA | cytosol | 2.3.1.9, 2.3.1.16 | EGBHEG_13825 or EGBHEG_24725 | -
3-ketoacyl-CoA thiolase | CoA + 3-Oxostearoyl-CoA => H+ + Acetyl-CoA + Palmitoyl-CoA | cytosol | 2.3.1.9, 2.3.1.16 | EGBHEG_13825 or EGBHEG_24725 | -
3_Hydroxybutyryl_CoA_reductase | NAD + M_3_Hydroxybutyryl_CoA <=> 2 H+ + NADH + Acetoacetyl-CoA | cytosol | 1.1.1.36 | EGBHEG_12445 or EGBHEG_18890 or EGBHEG_23375 | -
(R)-3-Hydroxybutanoyl-CoA:NADP+ oxidoreductase | H+ + NADPH + Acetoacetyl-CoA => NADP + (R)-3-Hydroxybutanoyl-CoA | cytosol | 1.1.1.36 | EGBHEG_12445 or EGBHEG_18890 or EGBHEG_23375 | -
(S)-3-Hydroxybutanoyl-CoA:NADP+ oxidoreductase | 2 H+ + NADPH + Acetoacetyl-CoA => NADP + 3-Hydroxybutanoyl-CoA | cytosol | 1.1.1.157 | EGBHEG_12445 or EGBHEG_18890 or EGBHEG_23375 or EGBHEG_23535 | -

Genes: EGBHEG_13825, EGBHEG_24725, EGBHEG_12445, EGBHEG_18890, EGBHEG_23375, EGBHEG_23535

Subsystem: 4-oxopentanoate degradation